blankName (saracardoso/Metabolic_Models): Transport reactions (part 5 of 22)
Organism: Homo sapiens
4034 reactions and 586 genes.

590. MAR01306
   prostaglandin G2 [cytosol] → prostaglandin G2 [endoplasmic reticulum] Closed in the default model.

591. MAR06207
   HCO3- [cytosol] + prostaglandin G2 [extracellular] + S-glutathionyl-ethacrynic acid [cytosol] → HCO3- [extracellular] + prostaglandin G2 [cytosol] + S-glutathionyl-ethacrynic acid [extracellular]
   Genes: SLCO1B1
   Evidence: PMID 14579113, 11076396
   MetaNetX MNXR106198 Closed in the default model.

592. MAR06238
   GSH [cytosol] + HCO3- [cytosol] + prostaglandin G2 [extracellular] → GSH [extracellular] + HCO3- [extracellular] + prostaglandin G2 [cytosol]
   Genes: SLCO2A1
   Evidence: PMID 11076394, 11076396, 14579113
   MetaNetX MNXR106230 Closed in the default model.

593. MAR06208
   glutathionyl-leukotriene C4 [cytosol] + HCO3- [cytosol] + prostaglandin H2 [extracellular] → glutathionyl-leukotriene C4 [extracellular] + HCO3- [extracellular] + prostaglandin H2 [cytosol]
   Genes: SLCO1B1
   Evidence: PMID 14579113, 11076396
   MetaNetX MNXR106199 Closed in the default model.

594. MAR06273
   prostaglandin H2 [cytosol] → prostaglandin H2 [extracellular]
   Genes: SLC22A10
   Evidence: PMID 12883891, 12856180, 11023036, 1554704, 18021224, 4553030, 793184, 8725559, 8781017, 12739169
   MetaNetX MNXR106252 Closed in the default model.

595. MAR06209
   HCO3- [cytosol] + prostaglandin H2 [extracellular] + S-glutathionyl-2-4-dinitrobenzene [cytosol] → HCO3- [extracellular] + prostaglandin H2 [cytosol] + S-glutathionyl-2-4-dinitrobenzene [extracellular]
   Genes: SLCO1B1
   Evidence: PMID 14579113, 11076396
   MetaNetX MNXR106200 Closed in the default model.

596. MAR01311
   prostaglandin H2 [cytosol] ⇌ prostaglandin H2 [endoplasmic reticulum]

597. MAR06210
   HCO3- [cytosol] + prostaglandin H2 [extracellular] + S-glutathionyl-ethacrynic acid [cytosol] → HCO3- [extracellular] + prostaglandin H2 [cytosol] + S-glutathionyl-ethacrynic acid [extracellular]
   Genes: SLCO1B1
   Evidence: PMID 14579113, 11076396
   MetaNetX MNXR106201 Closed in the default model.

598. MAR06239
   GSH [cytosol] + HCO3- [cytosol] + prostaglandin H2 [extracellular] → GSH [extracellular] + HCO3- [extracellular] + prostaglandin H2 [cytosol]
   Genes: SLCO2A1
   Evidence: PMID 11076394, 11076396, 14579113
   MetaNetX MNXR106231 Closed in the default model.

599. MAR08936
   HCO3- [cytosol] + prostaglandin H2 [extracellular] → HCO3- [extracellular] + prostaglandin H2 [cytosol]
   Genes: SLCO2A1
   MetaNetX MNXR103205 Closed in the default model.

600. MAR06211
   glutathionyl-leukotriene C4 [cytosol] + HCO3- [cytosol] + prostaglandin I2 [extracellular] → glutathionyl-leukotriene C4 [extracellular] + HCO3- [extracellular] + prostaglandin I2 [cytosol]
   Genes: SLCO1B1
   Evidence: PMID 14579113, 11076396
   MetaNetX MNXR106202 Closed in the default model.

601. MAR06274
   prostaglandin I2 [cytosol] → prostaglandin I2 [extracellular]
   Genes: SLC22A10
   Evidence: PMID 12883891, 12856180, 11023036, 1554704, 18021224, 4553030, 793184, 8725559, 8781017, 12739169
   MetaNetX MNXR103207 Closed in the default model.

602. MAR06212
   HCO3- [cytosol] + prostaglandin I2 [extracellular] + S-glutathionyl-2-4-dinitrobenzene [cytosol] → HCO3- [extracellular] + prostaglandin I2 [cytosol] + S-glutathionyl-2-4-dinitrobenzene [extracellular]
   Genes: SLCO1B1
   Evidence: PMID 14579113, 11076396
   MetaNetX MNXR106203 Closed in the default model.

603. MAR01309
   prostaglandin I2 [cytosol] → prostaglandin I2 [endoplasmic reticulum] Closed in the default model.

604. Formation of Prostaglandin I2
   prostaglandin I2 → 15-Keto-Prostaglandin F2A  (cytosol)
   Evidence: PMID 21962087 Closed in the default model.

605. MAR06213
   HCO3- [cytosol] + prostaglandin I2 [extracellular] + S-glutathionyl-ethacrynic acid [cytosol] → HCO3- [extracellular] + prostaglandin I2 [cytosol] + S-glutathionyl-ethacrynic acid [extracellular]
   Genes: SLCO1B1
   Evidence: PMID 14579113, 11076396
   MetaNetX MNXR106204 Closed in the default model.

606. MAR06240
   GSH [cytosol] + HCO3- [cytosol] + prostaglandin I2 [extracellular] → GSH [extracellular] + HCO3- [extracellular] + prostaglandin I2 [cytosol]
   Genes: SLCO2A1
   Evidence: PMID 11076394, 11076396, 14579113
   MetaNetX MNXR106232 Closed in the default model.

607. MAR08937
   HCO3- [cytosol] + prostaglandin I2 [extracellular] → HCO3- [extracellular] + prostaglandin I2 [cytosol]
   MetaNetX MNXR103206 Closed in the default model.

608. Resistance-Nodulation-Cell Division (Rnd) Tcdb:2.A.60.1.14
   glutathionyl-leukotriene C4 [cytosol] + HCO3- [cytosol] + Chenodeoxycholate [extracellular] → glutathionyl-leukotriene C4 [extracellular] + HCO3- [extracellular] + Chenodeoxycholate [cytosol]
   Genes: SLCO1A2
   Evidence: PMID 11076394, 11076396, 14579113
   MetaNetX MNXR106054 Closed in the default model.

609. ATP-Binding Cassette (ABC) Tcdb:3.A.1.208.2
   ATP [cytosol] + H2O [cytosol] + Chenodeoxycholate [cytosol] → ADP [cytosol] + H+ [cytosol] + Pi [cytosol] + Chenodeoxycholate [extracellular]
   Genes: ABCC2
   Evidence: PMID 14716480, 15209530, 15297262
   MetaNetX MNXR105414 Closed in the default model.

610. Glycoside-Pentoside-Hexuronide (Gph):Cation Symporter Tcdb:2.A.28.1.1
   2 Na+ [extracellular] + Chenodeoxycholate [extracellular] → 2 Na+ [cytosol] + Chenodeoxycholate [cytosol]
   Genes: SLC10A1
   Evidence: PMID 11076396, 11819755, 17404808, 6384004
   MetaNetX MNXR105478 Closed in the default model.

611. Facilitated Diffusion
   Chenodeoxycholate [cytosol] → Chenodeoxycholate [endoplasmic reticulum]
   Evidence: PMID 15975683
   MetaNetX MNXR105415 Closed in the default model.

612. Formation of Sulfochenodeoxycholate
   PAPS + Chenodeoxycholate → H+ + PAP + sulfochenodeoxycholate  (cytosol)
   Genes: SULT2A1
   Evidence: PMID 19131563, 16949895 Closed in the default model.

613. Resistance-Nodulation-Cell Division (Rnd) Tcdb:2.A.60.1.14
   HCO3- [cytosol] + S-glutathionyl-2-4-dinitrobenzene [cytosol] + Chenodeoxycholate [extracellular] → HCO3- [extracellular] + S-glutathionyl-2-4-dinitrobenzene [extracellular] + Chenodeoxycholate [cytosol]
   Genes: SLCO1A2
   Evidence: PMID 11076394, 11076396, 14579113
   MetaNetX MNXR106055 Closed in the default model.

614. Resistance-Nodulation-Cell Division (Rnd) Tcdb:2.A.60.1.14
   HCO3- [cytosol] + S-glutathionyl-ethacrynic acid [cytosol] + Chenodeoxycholate [extracellular] → HCO3- [extracellular] + S-glutathionyl-ethacrynic acid [extracellular] + Chenodeoxycholate [cytosol]
   Genes: SLCO1A2
   Evidence: PMID 11076394, 11076396, 14579113
   MetaNetX MNXR106056

615. Resistance-Nodulation-Cell Division (Rnd) Tcdb:2.A.60.1.5
   glutathionyl-leukotriene C4 [cytosol] + HCO3- [cytosol] + 10-HETE [extracellular] → 10-HETE [cytosol] + glutathionyl-leukotriene C4 [extracellular] + HCO3- [extracellular]
   Genes: SLCO1B1
   Evidence: PMID 11076396, 14579113
   MetaNetX MNXR106133 Closed in the default model.

616. Transport of W-Hydroxyl Arachidonic Acid, Active Transport
   10-HETE [cytosol] + ATP [cytosol] + H2O [cytosol] → ADP [cytosol] + H+ [cytosol] + Pi [cytosol] + 10-HETE [extracellular]
   Evidence: PMID 24653705, 9831619, 5555776, 23104810 Closed in the default model.

617. Resistance-Nodulation-Cell Division (Rnd) Tcdb:2.A.60.1.5
   HCO3- [cytosol] + S-glutathionyl-2-4-dinitrobenzene [cytosol] + 10-HETE [extracellular] → 10-HETE [cytosol] + HCO3- [extracellular] + S-glutathionyl-2-4-dinitrobenzene [extracellular]
   Genes: SLCO1B1
   Evidence: PMID 11076396, 14579113
   MetaNetX MNXR106134 Closed in the default model.

618. Transport of W-Hydroxyl Arachidonic Acid, Diffusion
   10-HETE [cytosol] → 10-HETE [extracellular] Closed in the default model.

619. Resistance-Nodulation-Cell Division (Rnd) Tcdb:2.A.60.1.5
   HCO3- [cytosol] + S-glutathionyl-ethacrynic acid [cytosol] + 10-HETE [extracellular] → 10-HETE [cytosol] + HCO3- [extracellular] + S-glutathionyl-ethacrynic acid [extracellular]
   Genes: SLCO1B1
   Evidence: PMID 11076396, 14579113
   MetaNetX MNXR106135 Closed in the default model.

620. Resistance-Nodulation-Cell Division (Rnd) Tcdb:2.A.60.1.2
   GSH [cytosol] + HCO3- [cytosol] + 10-HETE [extracellular] → 10-HETE [cytosol] + GSH [extracellular] + HCO3- [extracellular]
   Genes: SLCO2A1
   Evidence: PMID 11076394, 11076396, 14579113
   MetaNetX MNXR106212 Closed in the default model.

621. Organic Anion Transporter 5 Utilized Transport
   10-HETE [extracellular] → 10-HETE [cytosol]
   Genes: SLC22A10
   Evidence: PMID 11023036, 12739169, 12856180, 12883891, 1554704, 18021224, 4553030, 793184, 8725559, 8781017
   MetaNetX MNXR106235 Closed in the default model.

622. Folate Transport by Oat1
   AKG [cytosol] + folate [extracellular] + Na+ [extracellular] → AKG [extracellular] + folate [cytosol] + Na+ [cytosol]
   Genes: SLC22A6 Closed in the default model.

623. Transport of 2-Hydroxy-Glutarate, Extracellular, Antiport
   AKG [extracellular] + 2-Hydroxy-Glutarate [cytosol] → AKG [cytosol] + 2-Hydroxy-Glutarate [extracellular]
   Genes: SLC22A8 Closed in the default model.

624. Transport of Kynurenic Acid
   AKG [cytosol] + 4-hydroxy-2-quinolinecarboxylic acid [extracellular] → 4-hydroxy-2-quinolinecarboxylic acid [cytosol] + AKG [extracellular]
   Genes: SLC22A8 or SLC22A6 Closed in the default model.

625. Transport of Kynurenic Acid
   4-hydroxy-2-quinolinecarboxylic acid [extracellular] ⇌ 4-hydroxy-2-quinolinecarboxylic acid [cytosol]

626. Transport of Glutarate, Extracellular, Antiport
   AKG [extracellular] + Glutarate [cytosol] → AKG [cytosol] + Glutarate [extracellular]
   Genes: SLC22A8 Closed in the default model.

627. Transport by Oat1/Oat3 into Extracellular Space
   AKG [cytosol] + 5-hydroxytryptophol [extracellular] ⇌ 5-hydroxytryptophol [cytosol] + AKG [extracellular]
   Genes: SLC22A8 or SLC22A6
   Evidence: PMID 14737013

628. Transport of Trans-4-Coumarate, Extracellular
   4-coumarate [cytosol] + hydroxide [extracellular] ⇌ hydroxide [cytosol] + 4-coumarate [extracellular]
   Genes: SLC22A11
   Evidence: PMID 21538853, 17229912

629. Transport by Rfc into Extracellular Space
   hydroxide [cytosol] + 5,10-methylene-THF [extracellular] → 5,10-methylene-THF [cytosol] + hydroxide [extracellular]
   Genes: SLC19A1
   Evidence: PMID 12852262 Closed in the default model.

630. MAR03950
   5,10-methylene-THF [cytosol] ⇌ 5,10-methylene-THF [mitochondria]
   MetaNetX MNXR101630

631. Transport by ABCa11 into Extracellular Space
   5,10-methylene-THF [cytosol] + ATP [cytosol] + H2O [cytosol] → ADP [cytosol] + H+ [cytosol] + Pi [cytosol] + 5,10-methylene-THF [extracellular]
   Genes: ABCB4 or ABCC2 or ABCC1 or ABCC5 or ABCG2 or ABCC11 or ABCC4
   Evidence: PMID 21568705 Closed in the default model.

632. Transport by Pcet into Extracellular Space
   H+ [extracellular] + 5,10-methylene-THF [extracellular] → 5,10-methylene-THF [cytosol] + H+ [cytosol]
   Genes: SLC46A1
   Evidence: PMID 24653705, 23609145 Closed in the default model.

633. Transport by Folr into Extracellular Space, EC 3.6.3.44
   5,10-methylene-THF [extracellular] → 5,10-methylene-THF [cytosol]
   Genes: FOLR1 or FOLR3 or FOLR2
   Evidence: PMID 21568705

634. MAR07685
   hydroxide [extracellular] + THF [cytosol] → hydroxide [cytosol] + THF [extracellular]
   Genes: SLC19A1
   Evidence: PMID 9602167
   MetaNetX MNXR104811 Closed in the default model.

635. Tetrahydrofolate Transport via Anion Antiport
   H2O [cytosol] + THF [extracellular] ⇌ H2O [extracellular] + THF [cytosol]
   Genes: SLC19A1
   Evidence: PMID 11375437, 14770311
   MetaNetX MNXR104811

636. MAR03952
   THF [cytosol] ⇌ THF [mitochondria]
   MetaNetX MNXR104812

637. MAR08134
   THF [cytosol] ⇌ THF [lysosome]
   MetaNetX MNXR104812

638. MAR07687
   3 hydroxide [extracellular] + thiamin-PPP [cytosol] → 3 hydroxide [cytosol] + thiamin-PPP [extracellular]
   Genes: SLC19A1
   Evidence: PMID 9602167
   MetaNetX MNXR104826 Closed in the default model.

639. MAR06524
   chloride [extracellular] + Na+ [extracellular] → chloride [cytosol] + Na+ [cytosol]
   Genes: SLC12A3 Closed in the default model.

640. MAR06525
   chloride [extracellular] + HCO3- [cytosol] → chloride [cytosol] + HCO3- [extracellular]
   Genes: SLC4A1 or CELSR3 or SLC26A4 or SLC26A3 or SLC4A9 or SLC4A3 or SLC4A2 Closed in the default model.

641. MAR06526
   2 chloride [extracellular] + Na+ [extracellular] + NH4+ [extracellular] → 2 chloride [cytosol] + Na+ [cytosol] + NH4+ [cytosol]
   Genes: SLC12A2 or SLC12A1 Closed in the default model.

642. MAR06527
   chloride [extracellular] + NH4+ [extracellular] → chloride [cytosol] + NH4+ [cytosol]
   Genes: SLC12A7 or SLC12A4 or SLC12A6 Closed in the default model.

643. MAR06532
   2 chloride [extracellular] + HCO3- [cytosol] → 2 chloride [cytosol] + HCO3- [extracellular]
   Genes: SLC4A8 or SLC4A10 or SLC26A6 Closed in the default model.

644. MAR06534
   chloride [extracellular] + 2 HCO3- [cytosol] → chloride [cytosol] + 2 HCO3- [extracellular]
   Genes: SLC26A8 or SLC26A7 or SLC26A2 or SLC26A9 Closed in the default model.

645. MAR08671
   chloride [extracellular] + 2 iodide [cytosol] → chloride [cytosol] + 2 iodide [extracellular]
   Genes: SLC26A4
   MetaNetX MNXR96768 Closed in the default model.

646. MAR06989
   iodide [extracellular] + Na+ [extracellular] → iodide [cytosol] + Na+ [cytosol]
   Genes: SLC5A5

647. MAR07739
   iodide [cytosol] → iodide [extracellular]
   Genes: SLC5A8
   MetaNetX MNXR100897 Closed in the default model.

648. MAR08924
   iodide [extracellular] + 2 Na+ [extracellular] → iodide [cytosol] + 2 Na+ [cytosol]
   Genes: SLC5A5
   MetaNetX MNXR101906 Closed in the default model.

649. MAR06990
   iodide [cytosol] → iodide [endoplasmic reticulum] Closed in the default model.

650. MAR09591
   alanine [extracellular] + chloride [extracellular] + 2 Na+ [extracellular] → alanine [cytosol] + chloride [cytosol] + 2 Na+ [cytosol]
   Genes: SLC6A9 or SLC6A14 Closed in the default model.

651. MAR05458
   alanine [cytosol] + glycine [extracellular] ⇌ alanine [extracellular] + glycine [cytosol]
   Genes: SLC7A5 or SLC7A10 or SLC3A2
   Evidence: PMID 14770309, 14770310
   MetaNetX MNXR95691

652. MAR05077
   alanine [extracellular] → alanine [cytosol]
   Genes: (SLC7A8 and SLC3A2) or SLC7A2 or SLC7A5 or SLC36A1 or SLC7A10 or SLC7A1 or SLC43A1 or SLC7A7 or SLC7A3 or SLC43A2
   Evidence: PMID 12930836, 16288981, 911815, 10049700, 10574970, 11389679, 11557028, 11564694, 12824232, 14574404
   MetaNetX MNXR95704 Closed in the default model.

653. MAR05473
   alanine [cytosol] + glutamine [extracellular] ⇌ alanine [extracellular] + glutamine [cytosol]
   Genes: SLC7A5 or SLC7A10 or SLC3A2
   Evidence: PMID 14770309, 14770310
   MetaNetX MNXR95689

654. MAR05305
   alanine [extracellular] + Na+ [extracellular] → alanine [cytosol] + Na+ [cytosol]
   Genes: SLC7A2 or SLC6A15 or SLC1A5 or SLC38A1 or SLC1A4 or SLC38A2 or SLC38A4 or SLC7A1 or SLC7A3 or SLC6A19 or SLC6A14
   Evidence: PMID 12845534, 10823827, 11452978, 15632147
   MetaNetX MNXR95692 Closed in the default model.

655. MAR05474
   alanine [cytosol] + serine [extracellular] ⇌ alanine [extracellular] + serine [cytosol]
   Genes: SLC7A5
   Evidence: PMID 14770309, 14770310
   MetaNetX MNXR105516

656. MAR05307
   alanine [extracellular] + H+ [cytosol] + 2 Na+ [extracellular] → alanine [cytosol] + H+ [extracellular] + 2 Na+ [cytosol]
   Genes: SLC38A5 or SLC38A3
   MetaNetX MNXR95705 Closed in the default model.

657. MAR05475
   alanine [cytosol] + methionine [extracellular] ⇌ alanine [extracellular] + methionine [cytosol]
   Genes: SLC7A5
   Evidence: PMID 14770309, 14770310
   MetaNetX MNXR105517

658. MAR05476
   alanine [cytosol] + tryptophan [extracellular] ⇌ alanine [extracellular] + tryptophan [cytosol]
   Genes: SLC7A5
   Evidence: PMID 14770309, 14770310
   MetaNetX MNXR105518

659. MAR05477
   alanine [cytosol] + phenylalanine [extracellular] ⇌ alanine [extracellular] + phenylalanine [cytosol]
   Genes: SLC7A5
   Evidence: PMID 14770309, 14770310
   MetaNetX MNXR105519

660. MAR05478
   alanine [cytosol] + tyrosine [extracellular] ⇌ alanine [extracellular] + tyrosine [cytosol]
   Genes: SLC7A5
   Evidence: PMID 14770309, 14770310
   MetaNetX MNXR105520

661. MAR05479
   alanine [cytosol] + cysteine [extracellular] ⇌ alanine [extracellular] + cysteine [cytosol]
   Genes: SLC7A5
   Evidence: PMID 14770309, 14770310
   MetaNetX MNXR105521

662. MAR05480
   alanine [cytosol] + leucine [extracellular] ⇌ alanine [extracellular] + leucine [cytosol]
   Genes: SLC7A5
   Evidence: PMID 14770309, 14770310
   MetaNetX MNXR105522

663. MAR05481
   alanine [cytosol] + proline [extracellular] ⇌ alanine [extracellular] + proline [cytosol]
   Genes: SLC7A5
   Evidence: PMID 14770309, 14770310
   MetaNetX MNXR105523

664. MAR05482
   alanine [cytosol] + asparagine [extracellular] ⇌ alanine [extracellular] + asparagine [cytosol]
   Genes: SLC7A5
   Evidence: PMID 14770309, 14770310
   MetaNetX MNXR105524

665. MAR05483
   alanine [cytosol] + valine [extracellular] ⇌ alanine [extracellular] + valine [cytosol]
   Genes: SLC7A5
   Evidence: PMID 14770309, 14770310
   MetaNetX MNXR105525

666. MAR05484
   alanine [cytosol] + threonine [extracellular] ⇌ alanine [extracellular] + threonine [cytosol]
   Genes: SLC7A5
   Evidence: PMID 14770309, 14770310
   MetaNetX MNXR105526

667. MAR05485
   alanine [cytosol] + homoserine [extracellular] ⇌ alanine [extracellular] + homoserine [cytosol]
   Genes: SLC7A5
   Evidence: PMID 14770309, 14770310
   MetaNetX MNXR105527

668. MAR05486
   alanine [cytosol] + isoleucine [extracellular] ⇌ alanine [extracellular] + isoleucine [cytosol]
   Genes: SLC7A5
   Evidence: PMID 14770309, 14770310
   MetaNetX MNXR105528

669. MAR05602
   alanine [extracellular] + glycine [cytosol] + Na+ [extracellular] → alanine [cytosol] + glycine [extracellular] + Na+ [cytosol]
   Genes: SLC7A6 or SLC7A5
   Evidence: PMID 14770309, 14770310
   MetaNetX MNXR105629

670. MAR05587
   alanine [cytosol] + glycine [extracellular] + Na+ [extracellular] → alanine [extracellular] + glycine [cytosol] + Na+ [cytosol]
   Genes: SLC7A6 or SLC7A5
   Evidence: PMID 14770309, 14770310
   MetaNetX MNXR105614

671. MAR05603
   alanine [extracellular] + glutamine [cytosol] + Na+ [extracellular] → alanine [cytosol] + glutamine [extracellular] + Na+ [cytosol]
   Genes: SLC7A6 or SLC1A5
   Evidence: PMID 14770309, 14770310
   MetaNetX MNXR95688

672. MAR05618
   alanine [cytosol] + glutamine [extracellular] + Na+ [extracellular] → alanine [extracellular] + glutamine [cytosol] + Na+ [cytosol]
   Genes: SLC7A6 or SLC1A5
   Evidence: PMID 14770309, 14770310
   MetaNetX MNXR100246

673. MAR05604
   alanine [extracellular] + Na+ [extracellular] + serine [cytosol] → alanine [cytosol] + Na+ [cytosol] + serine [extracellular]
   Genes: SLC7A6 or SLC1A5 or SLC1A4
   Evidence: PMID 14770309, 14770310
   MetaNetX MNXR95694

674. MAR05633
   alanine [cytosol] + Na+ [extracellular] + serine [extracellular] → alanine [extracellular] + Na+ [cytosol] + serine [cytosol]
   Genes: SLC7A6 or SLC1A5 or SLC1A4
   Evidence: PMID 14770309, 14770310
   MetaNetX MNXR104330

675. MAR05605
   alanine [extracellular] + methionine [cytosol] + Na+ [extracellular] → alanine [cytosol] + methionine [extracellular] + Na+ [cytosol]
   Genes: SLC7A6 or SLC7A5
   Evidence: PMID 14770309, 14770310
   MetaNetX MNXR105630

676. MAR05648
   alanine [cytosol] + methionine [extracellular] + Na+ [extracellular] → alanine [extracellular] + methionine [cytosol] + Na+ [cytosol]
   Genes: SLC7A6 or SLC7A5
   Evidence: PMID 14770309, 14770310
   MetaNetX MNXR105660

677. MAR05606
   alanine [extracellular] + Na+ [extracellular] + tryptophan [cytosol] → alanine [cytosol] + Na+ [cytosol] + tryptophan [extracellular]
   Genes: SLC7A6 or SLC7A5
   Evidence: PMID 14770309, 14770310
   MetaNetX MNXR105631

678. MAR05663
   alanine [cytosol] + Na+ [extracellular] + tryptophan [extracellular] → alanine [extracellular] + Na+ [cytosol] + tryptophan [cytosol]
   Genes: SLC7A6 or SLC7A5
   Evidence: PMID 14770309, 14770310
   MetaNetX MNXR105675

679. MAR05607
   alanine [extracellular] + Na+ [extracellular] + phenylalanine [cytosol] → alanine [cytosol] + Na+ [cytosol] + phenylalanine [extracellular]
   Genes: SLC7A6 or SLC7A5
   Evidence: PMID 14770309, 14770310
   MetaNetX MNXR105632

680. MAR05678
   alanine [cytosol] + Na+ [extracellular] + phenylalanine [extracellular] → alanine [extracellular] + Na+ [cytosol] + phenylalanine [cytosol]
   Genes: SLC7A6
   Evidence: PMID 14770309, 14770310
   MetaNetX MNXR105690

681. MAR05608
   alanine [extracellular] + Na+ [extracellular] + tyrosine [cytosol] → alanine [cytosol] + Na+ [cytosol] + tyrosine [extracellular]
   Genes: SLC7A6 or SLC7A5
   Evidence: PMID 14770309, 14770310
   MetaNetX MNXR105633

682. MAR05693
   alanine [cytosol] + Na+ [extracellular] + tyrosine [extracellular] → alanine [extracellular] + Na+ [cytosol] + tyrosine [cytosol]
   Genes: SLC7A6
   Evidence: PMID 14770309, 14770310
   MetaNetX MNXR105705

683. MAR05609
   alanine [extracellular] + cysteine [cytosol] + Na+ [extracellular] → alanine [cytosol] + cysteine [extracellular] + Na+ [cytosol]
   Genes: SLC7A6 or SLC1A5 or SLC1A4
   Evidence: PMID 14770309, 14770310
   MetaNetX MNXR95683

684. MAR05708
   alanine [cytosol] + cysteine [extracellular] + Na+ [extracellular] → alanine [extracellular] + cysteine [cytosol] + Na+ [cytosol]
   Genes: SLC7A6 or SLC1A5 or SLC1A4
   Evidence: PMID 14770309, 14770310
   MetaNetX MNXR96987

685. MAR05610
   alanine [extracellular] + leucine [cytosol] + Na+ [extracellular] → alanine [cytosol] + leucine [extracellular] + Na+ [cytosol]
   Genes: SLC7A6 or SLC7A5
   Evidence: PMID 14770309, 14770310
   MetaNetX MNXR105634

686. MAR05723
   alanine [cytosol] + leucine [extracellular] + Na+ [extracellular] → alanine [extracellular] + leucine [cytosol] + Na+ [cytosol]
   Genes: SLC7A6
   Evidence: PMID 14770309, 14770310
   MetaNetX MNXR105730

687. MAR05611
   alanine [extracellular] + Na+ [extracellular] + proline [cytosol] → alanine [cytosol] + Na+ [cytosol] + proline [extracellular]
   Genes: SLC7A6 or SLC7A5
   Evidence: PMID 14770309, 14770310
   MetaNetX MNXR105635

688. MAR05738
   alanine [cytosol] + Na+ [extracellular] + proline [extracellular] → alanine [extracellular] + Na+ [cytosol] + proline [cytosol]
   Genes: SLC7A6
   Evidence: PMID 14770309, 14770310
   MetaNetX MNXR105745

689. MAR05612
   alanine [extracellular] + asparagine [cytosol] + Na+ [extracellular] → alanine [cytosol] + asparagine [extracellular] + Na+ [cytosol]
   Genes: SLC7A6 or SLC1A5
   Evidence: PMID 14770309, 14770310
   MetaNetX MNXR95680

690. MAR05753
   alanine [cytosol] + asparagine [extracellular] + Na+ [extracellular] → alanine [extracellular] + asparagine [cytosol] + Na+ [cytosol]
   Genes: SLC7A6 or SLC1A5
   Evidence: PMID 14770309, 14770310
   MetaNetX MNXR96052

691. MAR05613
   alanine [extracellular] + Na+ [extracellular] + valine [cytosol] → alanine [cytosol] + Na+ [cytosol] + valine [extracellular]
   Genes: SLC7A6 or SLC7A5
   Evidence: PMID 14770309, 14770310
   MetaNetX MNXR105636

692. MAR05768
   alanine [cytosol] + Na+ [extracellular] + valine [extracellular] → alanine [extracellular] + Na+ [cytosol] + valine [cytosol]
   Genes: SLC7A6
   Evidence: PMID 14770309, 14770310
   MetaNetX MNXR105770

693. MAR05614
   alanine [extracellular] + Na+ [extracellular] + threonine [cytosol] → alanine [cytosol] + Na+ [cytosol] + threonine [extracellular]
   Genes: SLC7A6 or SLC1A5 or SLC1A4
   Evidence: PMID 14770309, 14770310
   MetaNetX MNXR95700

694. MAR05783
   alanine [cytosol] + Na+ [extracellular] + threonine [extracellular] → alanine [extracellular] + Na+ [cytosol] + threonine [cytosol]
   Genes: SLC7A6 or SLC1A5 or SLC1A4
   Evidence: PMID 14770309, 14770310
   MetaNetX MNXR104835

695. MAR05615
   alanine [extracellular] + homoserine [cytosol] + Na+ [extracellular] → alanine [cytosol] + homoserine [extracellular] + Na+ [cytosol]
   Genes: SLC7A6 or SLC7A5
   Evidence: PMID 14770309, 14770310
   MetaNetX MNXR105637

696. MAR05798
   alanine [cytosol] + homoserine [extracellular] + Na+ [extracellular] → alanine [extracellular] + homoserine [cytosol] + Na+ [cytosol]
   Genes: SLC7A6
   Evidence: PMID 14770309, 14770310
   MetaNetX MNXR105795

697. MAR05616
   alanine [extracellular] + isoleucine [cytosol] + Na+ [extracellular] → alanine [cytosol] + isoleucine [extracellular] + Na+ [cytosol]
   Genes: SLC7A6 or SLC7A5
   Evidence: PMID 14770309, 14770310
   MetaNetX MNXR105638

698. MAR05813
   alanine [cytosol] + isoleucine [extracellular] + Na+ [extracellular] → alanine [extracellular] + isoleucine [cytosol] + Na+ [cytosol]
   Genes: SLC7A6
   Evidence: PMID 14770309, 14770310
   MetaNetX MNXR105810

699. MAR05832
   alanine [extracellular] + lysine [cytosol] + Na+ [extracellular] → alanine [cytosol] + lysine [extracellular] + Na+ [cytosol]
   Genes: SLC7A6
   Evidence: PMID 14770309, 14770310
   MetaNetX MNXR105829

700. MAR05908
   alanine [cytosol] + lysine [extracellular] → alanine [extracellular] + lysine [cytosol]
   Genes: SLC7A9 and SLC7A6 and SLC3A1
   Evidence: PMID 14770309, 14770310
   MetaNetX MNXR105904

701. MAR05833
   alanine [extracellular] + arginine [cytosol] + Na+ [extracellular] → alanine [cytosol] + arginine [extracellular] + Na+ [cytosol]
   Genes: SLC7A6
   Evidence: PMID 14770309, 14770310
   MetaNetX MNXR105830

702. MAR05924
   alanine [cytosol] + arginine [extracellular] → alanine [extracellular] + arginine [cytosol]
   Genes: SLC7A9 and SLC7A6 and SLC3A1
   Evidence: PMID 14770309, 14770310
   MetaNetX MNXR105920

703. MAR05834
   alanine [extracellular] + Na+ [extracellular] + ornithine [cytosol] → alanine [cytosol] + Na+ [cytosol] + ornithine [extracellular]
   Genes: SLC7A6
   Evidence: PMID 14770309, 14770310
   MetaNetX MNXR105831

704. MAR05940
   alanine [cytosol] + ornithine [extracellular] → alanine [extracellular] + ornithine [cytosol]
   Genes: SLC7A9 and SLC7A6 and SLC3A1
   Evidence: PMID 14770309, 14770310

705. MAR05835
   alanine [extracellular] + histidine [cytosol] + Na+ [extracellular] → alanine [cytosol] + histidine [extracellular] + Na+ [cytosol]
   Genes: SLC7A6
   Evidence: PMID 14770309, 14770310
   MetaNetX MNXR105832

706. MAR05956
   alanine [cytosol] + histidine [extracellular] → alanine [extracellular] + histidine [cytosol]
   Genes: SLC7A9 and SLC7A6 and SLC3A1
   Evidence: PMID 14770309, 14770310
   MetaNetX MNXR105950

707. MAR05836
   alanine [extracellular] + citrulline [cytosol] + Na+ [extracellular] → alanine [cytosol] + citrulline [extracellular] + Na+ [cytosol]
   Genes: SLC7A6
   Evidence: PMID 14770309, 14770310
   MetaNetX MNXR105833

708. MAR05972
   alanine [cytosol] + citrulline [extracellular] → alanine [extracellular] + citrulline [cytosol]
   Genes: SLC7A9 and SLC7A6 and SLC3A1
   Evidence: PMID 14770309, 14770310
   MetaNetX MNXR105966

709. MAR06372
   alanine [extracellular] + H+ [extracellular] → alanine [cytosol] + H+ [cytosol]
   Genes: SLC36A1 or SLC36A4 or SLC36A3 or SLC36A2
   Evidence: PMID 12748860
   MetaNetX MNXR95704 Closed in the default model.

710. MAR05113
   alanine [cytosol] → alanine [mitochondria]
   Genes: SFXN1
   Evidence: PMID 30442778
   MetaNetX MNXR95706

711. MAR04790
   alanine [cytosol] → alanine [peroxisome] Closed in the default model.

712. L-Alanine Reversible Transport via Proton Symport, Lysosomal
   alanine [lysosome] + H+ [lysosome] ⇌ alanine [cytosol] + H+ [cytosol]
   Genes: SLC36A1
   Evidence: PMID 11390972, 11959859
   MetaNetX MNXR95704

713. Transport of L-Cystine in Exchange of L-Alanine by B0, +At Transporter
   alanine [cytosol] + cystine [extracellular] → alanine [extracellular] + cystine [cytosol]
   Genes: SLC7A9 and SLC3A1
   Evidence: PMID 10958334, 19184091, 18195088, 11546643
   MetaNetX MNXR97011 Closed in the default model.

714. MAR09605
   alanine [extracellular] + H+ [cytosol] + Na+ [extracellular] → alanine [cytosol] + H+ [extracellular] + Na+ [cytosol]
   Genes: SLC38A5 Closed in the default model.

715. Transport of Alanine by Y+Lat1 Or Y+Lat2 with Symporter of H
   alanine [extracellular] + arginine [cytosol] + H+ [extracellular] → alanine [cytosol] + arginine [extracellular] + H+ [cytosol]
   Genes: (SLC7A6 and SLC3A2) or (SLC7A7 and SLC3A2)
   Evidence: PMID 11546643, 18195088
   MetaNetX MNXR95707

716. MAR05068
   arginine [extracellular] → arginine [cytosol]
   Genes: SLC7A2 or SLC38A4 or SLC7A1 or SLC7A3
   Evidence: PMID 17466261, 7718542, 10049700, 10072483, 10391915, 10574970, 11004451, 11311135, 11389679, 11557028, 11564694, 11742812, 11827462, 12117417, 12824232, 14574404, 14770310, 7690540, 9751058, 9759917, 12883891, 16288981, 1904693, 4424190, 6432599, 9868191, 15465786, 16082501
   MetaNetX MNXR95951 Closed in the default model.

717. MAR05578
   arginine [cytosol] + lysine [extracellular] ⇌ arginine [extracellular] + lysine [cytosol]
   Genes: SLC7A6 or SLC7A5 or SLC3A2
   Evidence: PMID 14770309, 14770310
   MetaNetX MNXR95944

718. MAR05582
   arginine [cytosol] + ornithine [extracellular] ⇌ arginine [extracellular] + ornithine [cytosol]
   Genes: SLC7A6 or SLC7A5
   Evidence: PMID 14770309, 14770310
   MetaNetX MNXR95946

719. MAR05583
   arginine [cytosol] + histidine [extracellular] ⇌ arginine [extracellular] + histidine [cytosol]
   Genes: SLC7A6 or SLC7A5
   Evidence: PMID 14770309, 14770310
   MetaNetX MNXR105610

720. MAR05584
   arginine [cytosol] + citrulline [extracellular] ⇌ arginine [extracellular] + citrulline [cytosol]
   Genes: SLC7A6 or SLC7A5
   Evidence: PMID 14770309, 14770310
   MetaNetX MNXR105611

721. MAR05923
   arginine [extracellular] + glycine [cytosol] → arginine [cytosol] + glycine [extracellular]
   Genes: SLC7A9 and SLC7A6 and SLC3A1
   Evidence: PMID 14770309, 14770310
   MetaNetX MNXR105919

722. MAR05828
   arginine [cytosol] + glycine [extracellular] + Na+ [extracellular] → arginine [extracellular] + glycine [cytosol] + Na+ [cytosol]
   Genes: SLC7A6
   Evidence: PMID 14770309, 14770310
   MetaNetX MNXR105825

723. MAR05925
   arginine [extracellular] + glutamine [cytosol] → arginine [cytosol] + glutamine [extracellular]
   Genes: SLC7A9 and SLC7A6 and SLC3A1
   Evidence: PMID 14770309, 14770310
   MetaNetX MNXR105921

724. MAR05838
   arginine [cytosol] + glutamine [extracellular] + Na+ [extracellular] → arginine [extracellular] + glutamine [cytosol] + Na+ [cytosol]
   Genes: SLC7A6
   Evidence: PMID 14770309, 14770310
   MetaNetX MNXR105835

725. MAR05926
   arginine [extracellular] + serine [cytosol] → arginine [cytosol] + serine [extracellular]
   Genes: SLC7A9 and SLC7A6 and SLC3A1
   Evidence: PMID 14770309, 14770310
   MetaNetX MNXR105922

726. MAR05843
   arginine [cytosol] + Na+ [extracellular] + serine [extracellular] → arginine [extracellular] + Na+ [cytosol] + serine [cytosol]
   Genes: SLC7A6
   Evidence: PMID 14770309, 14770310
   MetaNetX MNXR105839

727. MAR05927
   arginine [extracellular] + methionine [cytosol] → arginine [cytosol] + methionine [extracellular]
   Genes: SLC7A9 and SLC7A6 and SLC3A1
   Evidence: PMID 14770309, 14770310
   MetaNetX MNXR105923

728. MAR05848
   arginine [cytosol] + methionine [extracellular] + Na+ [extracellular] → arginine [extracellular] + methionine [cytosol] + Na+ [cytosol]
   Genes: SLC7A6
   Evidence: PMID 14770309, 14770310
   MetaNetX MNXR105844

729. MAR05928
   arginine [extracellular] + tryptophan [cytosol] → arginine [cytosol] + tryptophan [extracellular]
   Genes: SLC7A9 and SLC7A6 and SLC3A1
   Evidence: PMID 14770309, 14770310
   MetaNetX MNXR105924

730. MAR05853
   arginine [cytosol] + Na+ [extracellular] + tryptophan [extracellular] → arginine [extracellular] + Na+ [cytosol] + tryptophan [cytosol]
   Genes: SLC7A6
   Evidence: PMID 14770309, 14770310
   MetaNetX MNXR105849

731. MAR05929
   arginine [extracellular] + phenylalanine [cytosol] → arginine [cytosol] + phenylalanine [extracellular]
   Genes: SLC7A9 and SLC7A6 and SLC3A1
   Evidence: PMID 14770309, 14770310
   MetaNetX MNXR105925

732. MAR05858
   arginine [cytosol] + Na+ [extracellular] + phenylalanine [extracellular] → arginine [extracellular] + Na+ [cytosol] + phenylalanine [cytosol]
   Genes: SLC7A6
   Evidence: PMID 14770309, 14770310
   MetaNetX MNXR105854

733. MAR05930
   arginine [extracellular] + tyrosine [cytosol] → arginine [cytosol] + tyrosine [extracellular]
   Genes: SLC7A9 and SLC7A6 and SLC3A1
   Evidence: PMID 14770309, 14770310
   MetaNetX MNXR105926

734. MAR05863
   arginine [cytosol] + Na+ [extracellular] + tyrosine [extracellular] → arginine [extracellular] + Na+ [cytosol] + tyrosine [cytosol]
   Genes: SLC7A6
   Evidence: PMID 14770309, 14770310
   MetaNetX MNXR105859

735. MAR05931
   arginine [extracellular] + cysteine [cytosol] → arginine [cytosol] + cysteine [extracellular]
   Genes: SLC7A9 and SLC7A6 and SLC3A1
   Evidence: PMID 14770309, 14770310
   MetaNetX MNXR105927

736. MAR05868
   arginine [cytosol] + cysteine [extracellular] + Na+ [extracellular] → arginine [extracellular] + cysteine [cytosol] + Na+ [cytosol]
   Genes: SLC7A6
   Evidence: PMID 14770309, 14770310
   MetaNetX MNXR105864

737. MAR05932
   arginine [extracellular] + leucine [cytosol] → arginine [cytosol] + leucine [extracellular]
   Genes: SLC7A9 and SLC7A6 and SLC3A1
   Evidence: PMID 14770309, 14770310
   MetaNetX MNXR105928

738. MAR05873
   arginine [cytosol] + leucine [extracellular] + Na+ [extracellular] → arginine [extracellular] + leucine [cytosol] + Na+ [cytosol]
   Genes: SLC7A6 or SLC7A7 or SLC3A2
   Evidence: PMID 14770309, 14770310
   MetaNetX MNXR105869 Closed in the default model.

739. MAR05933
   arginine [extracellular] + proline [cytosol] → arginine [cytosol] + proline [extracellular]
   Genes: SLC7A9 and SLC7A6 and SLC3A1
   Evidence: PMID 14770309, 14770310
   MetaNetX MNXR105929

740. MAR05878
   arginine [cytosol] + Na+ [extracellular] + proline [extracellular] → arginine [extracellular] + Na+ [cytosol] + proline [cytosol]
   Genes: SLC7A6
   Evidence: PMID 14770309, 14770310
   MetaNetX MNXR105874

741. MAR05934
   arginine [extracellular] + asparagine [cytosol] → arginine [cytosol] + asparagine [extracellular]
   Genes: SLC7A9 and SLC7A6 and SLC3A1
   Evidence: PMID 14770309, 14770310
   MetaNetX MNXR105930

742. MAR05883
   arginine [cytosol] + asparagine [extracellular] + Na+ [extracellular] → arginine [extracellular] + asparagine [cytosol] + Na+ [cytosol]
   Genes: SLC7A6
   Evidence: PMID 14770309, 14770310
   MetaNetX MNXR105879

743. MAR05935
   arginine [extracellular] + valine [cytosol] → arginine [cytosol] + valine [extracellular]
   Genes: SLC7A9 and SLC7A6 and SLC3A1
   Evidence: PMID 14770309, 14770310
   MetaNetX MNXR105931

744. MAR05888
   arginine [cytosol] + Na+ [extracellular] + valine [extracellular] → arginine [extracellular] + Na+ [cytosol] + valine [cytosol]
   Genes: SLC7A6
   Evidence: PMID 14770309, 14770310
   MetaNetX MNXR105884

745. MAR05936
   arginine [extracellular] + threonine [cytosol] → arginine [cytosol] + threonine [extracellular]
   Genes: SLC7A9 and SLC7A6 and SLC3A1
   Evidence: PMID 14770309, 14770310
   MetaNetX MNXR105932

746. MAR05893
   arginine [cytosol] + Na+ [extracellular] + threonine [extracellular] → arginine [extracellular] + Na+ [cytosol] + threonine [cytosol]
   Genes: SLC7A6
   Evidence: PMID 14770309, 14770310
   MetaNetX MNXR105889

747. MAR05937
   arginine [extracellular] + homoserine [cytosol] → arginine [cytosol] + homoserine [extracellular]
   Genes: SLC7A9 and SLC7A6 and SLC3A1
   Evidence: PMID 14770309, 14770310
   MetaNetX MNXR105933

748. MAR05898
   arginine [cytosol] + homoserine [extracellular] + Na+ [extracellular] → arginine [extracellular] + homoserine [cytosol] + Na+ [cytosol]
   Genes: SLC7A6
   Evidence: PMID 14770309, 14770310
   MetaNetX MNXR105894

749. MAR05938
   arginine [extracellular] + isoleucine [cytosol] → arginine [cytosol] + isoleucine [extracellular]
   Genes: SLC7A9 and SLC7A6 and SLC3A1
   Evidence: PMID 14770309, 14770310
   MetaNetX MNXR105934

750. MAR05903
   arginine [cytosol] + isoleucine [extracellular] + Na+ [extracellular] → arginine [extracellular] + isoleucine [cytosol] + Na+ [cytosol]
   Genes: SLC7A6
   Evidence: PMID 14770309, 14770310
   MetaNetX MNXR105899

751. MAR08629
   arginine [extracellular] + Na+ [extracellular] → arginine [cytosol] + Na+ [cytosol]
   Genes: SLC6A14
   MetaNetX MNXR95955 Closed in the default model.

752. MAR06299
   arginine [cytosol] + lysine [mitochondria] + H+ [inner mitochondria] → arginine [mitochondria] + H+ [mitochondria] + lysine [cytosol]
   Genes: SLC25A2
   Evidence: PMID 14598172
   MetaNetX MNXR106275 Closed in the default model.

753. MAR06300
   arginine [mitochondria] + lysine [cytosol] + H+ [inner mitochondria] → arginine [cytosol] + H+ [mitochondria] + lysine [mitochondria]
   Genes: SLC25A2
   Evidence: PMID 14598172
   MetaNetX MNXR106279 Closed in the default model.

754. MAR06308
   arginine [cytosol] + ornithine [mitochondria] + H+ [inner mitochondria] → arginine [mitochondria] + H+ [mitochondria] + ornithine [cytosol]
   Genes: SLC25A15 or SLC25A2
   Evidence: PMID 14598172
   MetaNetX MNXR106283 Closed in the default model.